DL (cumbof/muODE): PWY-8148
Organism: an organism or community that the file does not name
6 reactions and 1 gene.

reaction | equation | compartment | EC | gene rule | PMID
rxn00077_c0: ATP:NAD+ 2'-phosphotransferase | ATP + NAD => H+ + ADP + NADP | cytosol | 2.7.1.23 | CP102280_1_1464 | -
rxn10056_c0: NAD kinase (GTP) | NAD + GTP => H+ + NADP + GDP | cytosol | 2.7.1.23 | CP102280_1_1464 | -
rxn10057_c0: NAD kinase (dATP) | NAD + dATP => H+ + NADP + dADP | cytosol | 2.7.1.23 | CP102280_1_1464 | -
rxn10058_c0: NAD kinase (dGTP) | NAD + dGTP => H+ + NADP + dGDP | cytosol | 2.7.1.23 | CP102280_1_1464 | -
rxn10059_c0: NAD kinase (dCTP) | NAD + dCTP => H+ + NADP + dCDP | cytosol | 2.7.1.23 | CP102280_1_1464 | -
rxn10060_c0: NAD kinase (dTTP) | NAD + TTP => H+ + NADP + dTDP | cytosol | 2.7.1.23 | CP102280_1_1464 | -